Transport in Saccharomyces cerevisiae S288C (part 5 of 30)
Subsystem of wProt1_new (hongzhonglu/digital_cell_course), a genome-scale metabolic model of Saccharomyces cerevisiae S288C. It holds 4660 reactions and 561 genes.
The model file names no subsystems; reactions are grouped by the subsystem or pathway that their identifiers have in BiGG, VMH, KEGG or MetaCyc, so a group may be only a fragment of its pathway.

627. phosphatidylethanolamine (1-18:0, 2-18:1) [endoplasmic reticulum membrane] SLIME rxn (r_4003)
   phosphatidylethanolamine (1-18:0, 2-18:1) [erm] -> 0.746062 phosphatidylethanolamine backbone [erm] + 0.284483 C18:0 chain [cytosol] + 0.282467 C18:1 chain [cytosol]

628. phosphatidylethanolamine (1-18:0, 2-18:1) transport, ER membrane-lipid particle (r_3745)
   phosphatidylethanolamine (1-18:0, 2-18:1) [erm] -> phosphatidylethanolamine (1-18:0, 2-18:1) [lp]

629. phosphatidylethanolamine (1-18:0, 2-18:1) transport, ER membrane-lipid particle (reversible) (r_3745_REV)
   phosphatidylethanolamine (1-18:0, 2-18:1) [lp] -> phosphatidylethanolamine (1-18:0, 2-18:1) [erm]

630. phosphatidylethanolamine (1-18:0, 2-18:1) transport, ER membrane-cell envelope (r_3891)
   phosphatidylethanolamine (1-18:0, 2-18:1) [erm] -> phosphatidylethanolamine (1-18:0, 2-18:1) [ce]

631. phosphatidylethanolamine (1-18:0, 2-18:1) transport, ER membrane-cell envelope (reversible) (r_3891_REV)
   phosphatidylethanolamine (1-18:0, 2-18:1) [ce] -> phosphatidylethanolamine (1-18:0, 2-18:1) [erm]

632. phosphatidylethanolamine (1-18:0, 2-18:1) transport, mitochondrial membrane-ER membrane (reversible) (r_3779_REV)
   phosphatidylethanolamine (1-18:0, 2-18:1) [erm] -> phosphatidylethanolamine (1-18:0, 2-18:1) [mitochondrial membrane]

633. phosphatidylethanolamine (1-18:0, 2-18:1) transport, mitochondrial membrane-ER membrane (r_3779)
   phosphatidylethanolamine (1-18:0, 2-18:1) [mitochondrial membrane] -> phosphatidylethanolamine (1-18:0, 2-18:1) [erm]

634. phosphatidylethanolamine (1-18:0, 2-18:1) transport, Golgi membrane-ER membrane (reversible) (r_3827_REV)
   phosphatidylethanolamine (1-18:0, 2-18:1) [erm] -> phosphatidylethanolamine (1-18:0, 2-18:1) [gm]

635. phosphatidylethanolamine (1-18:0, 2-18:1) transport, Golgi membrane-ER membrane (r_3827)
   phosphatidylethanolamine (1-18:0, 2-18:1) [gm] -> phosphatidylethanolamine (1-18:0, 2-18:1) [erm]

636. phosphatidylethanolamine (1-18:0, 2-18:1) transport, vacuolar membrane-ER membrane (reversible) (r_3859_REV)
   phosphatidylethanolamine (1-18:0, 2-18:1) [erm] -> phosphatidylethanolamine (1-18:0, 2-18:1) [vm]

637. phosphatidylethanolamine (1-18:0, 2-18:1) transport, vacuolar membrane-ER membrane (r_3859)
   phosphatidylethanolamine (1-18:0, 2-18:1) [vm] -> phosphatidylethanolamine (1-18:0, 2-18:1) [erm]

638. PE (1-18:0, 2-18:1) diacylglycerol (1-18:0, 2-18:1) acyltransferase, ER membrane (No1) (r_2938No1)
   diglyceride (1-18:0, 2-18:1) [erm] + phosphatidylethanolamine (1-18:0, 2-18:1) [erm] + 0.0802208 prot_P40345 [cytosol] -> triglyceride (1-18:0, 2-18:1, 3-18:1) [erm] + 1-acylglycerophosphoethanolamine (18:0) [erm]
   Genes: LRO1

639. PE (1-16:1, 2-18:1) diacylglycerol (1-18:0, 2-18:1) acyltransferase, ER membrane (reversible) (No1) (r_2937_REVNo1)
   triglyceride (1-18:0, 2-18:1, 3-18:1) [erm] + 1-acylglycerophosphoethanolamine (16:1) [erm] + 0.0802208 prot_P40345 [cytosol] -> diglyceride (1-18:0, 2-18:1) [erm] + phosphatidylethanolamine (1-16:1, 2-18:1) [erm]
   Genes: LRO1

640. PE (1-16:0, 2-16:1) diacylglycerol (1-18:0, 2-18:1) acyltransferase, ER membrane (No1) (r_2932No1)
   diglyceride (1-18:0, 2-18:1) [erm] + phosphatidylethanolamine (1-16:0, 2-16:1) [erm] + 0.0802208 prot_P40345 [cytosol] -> triglyceride (1-18:0, 2-18:1, 3-16:1) [erm] + 1-acylglycerophosphoethanolamine (16:0) [erm]
   Genes: LRO1

641. triglyceride (1-18:0, 2-18:1, 3-16:1) [endoplasmic reticulum membrane] SLIME rxn (r_4019)
   triglyceride (1-18:0, 2-18:1, 3-16:1) [erm] -> 0.859411 triglyceride backbone [erm] + 0.254413 C16:1 chain [cytosol] + 0.284483 C18:0 chain [cytosol] + 0.282467 C18:1 chain [cytosol]

642. TAG (1-18:0, 2-18:1, 3-16:1) transport, ER membrane-lipid particle (r_3710)
   triglyceride (1-18:0, 2-18:1, 3-16:1) [erm] -> triglyceride (1-18:0, 2-18:1, 3-16:1) [lp]

643. TAG (1-18:0, 2-18:1, 3-16:1) transport, ER membrane-lipid particle (reversible) (r_3710_REV)
   triglyceride (1-18:0, 2-18:1, 3-16:1) [lp] -> triglyceride (1-18:0, 2-18:1, 3-16:1) [erm]

644. PE (1-16:0, 2-16:1) diacylglycerol (1-18:0, 2-18:1) acyltransferase, ER membrane (reversible) (No1) (r_2932_REVNo1)
   triglyceride (1-18:0, 2-18:1, 3-16:1) [erm] + 1-acylglycerophosphoethanolamine (16:0) [erm] + 0.0802208 prot_P40345 [cytosol] -> diglyceride (1-18:0, 2-18:1) [erm] + phosphatidylethanolamine (1-16:0, 2-16:1) [erm]
   Genes: LRO1

645. PE (1-16:1, 2-16:1) diacylglycerol (1-18:0, 2-18:1) acyltransferase, ER membrane (No1) (r_2933No1)
   diglyceride (1-18:0, 2-18:1) [erm] + phosphatidylethanolamine (1-16:1, 2-16:1) [erm] + 0.0802208 prot_P40345 [cytosol] -> triglyceride (1-18:0, 2-18:1, 3-16:1) [erm] + 1-acylglycerophosphoethanolamine (16:1) [erm]
   Genes: LRO1

646. PE (1-16:1, 2-16:1) diacylglycerol (1-18:0, 2-18:1) acyltransferase, ER membrane (reversible) (No1) (r_2933_REVNo1)
   triglyceride (1-18:0, 2-18:1, 3-16:1) [erm] + 1-acylglycerophosphoethanolamine (16:1) [erm] + 0.0802208 prot_P40345 [cytosol] -> diglyceride (1-18:0, 2-18:1) [erm] + phosphatidylethanolamine (1-16:1, 2-16:1) [erm]
   Genes: LRO1

647. PE (1-18:0, 2-16:1) diacylglycerol (1-18:0, 2-18:1) acyltransferase, ER membrane (No1) (r_2934No1)
   diglyceride (1-18:0, 2-18:1) [erm] + phosphatidylethanolamine (1-18:0, 2-16:1) [erm] + 0.0802208 prot_P40345 [cytosol] -> triglyceride (1-18:0, 2-18:1, 3-16:1) [erm] + 1-acylglycerophosphoethanolamine (18:0) [erm]
   Genes: LRO1

648. PE (1-18:0, 2-16:1) diacylglycerol (1-18:0, 2-18:1) acyltransferase, ER membrane (reversible) (No1) (r_2934_REVNo1)
   triglyceride (1-18:0, 2-18:1, 3-16:1) [erm] + 1-acylglycerophosphoethanolamine (18:0) [erm] + 0.0802208 prot_P40345 [cytosol] -> diglyceride (1-18:0, 2-18:1) [erm] + phosphatidylethanolamine (1-18:0, 2-16:1) [erm]
   Genes: LRO1

649. PE (1-18:1, 2-16:1) diacylglycerol (1-18:0, 2-18:1) acyltransferase, ER membrane (No1) (r_2935No1)
   diglyceride (1-18:0, 2-18:1) [erm] + phosphatidylethanolamine (1-18:1, 2-16:1) [erm] + 0.0802208 prot_P40345 [cytosol] -> triglyceride (1-18:0, 2-18:1, 3-16:1) [erm] + 1-acylglycerophosphoethanolamine (18:1) [erm]
   Genes: LRO1

650. PE (1-18:1, 2-16:1) diacylglycerol (1-18:0, 2-18:1) acyltransferase, ER membrane (reversible) (No1) (r_2935_REVNo1)
   triglyceride (1-18:0, 2-18:1, 3-16:1) [erm] + 1-acylglycerophosphoethanolamine (18:1) [erm] + 0.0802208 prot_P40345 [cytosol] -> diglyceride (1-18:0, 2-18:1) [erm] + phosphatidylethanolamine (1-18:1, 2-16:1) [erm]
   Genes: LRO1

651. PE (1-16:0, 2-18:1) diacylglycerol (1-18:0, 2-18:1) acyltransferase, ER membrane (No1) (r_2936No1)
   diglyceride (1-18:0, 2-18:1) [erm] + phosphatidylethanolamine (1-16:0, 2-18:1) [erm] + 0.0802208 prot_P40345 [cytosol] -> triglyceride (1-18:0, 2-18:1, 3-18:1) [erm] + 1-acylglycerophosphoethanolamine (16:0) [erm]
   Genes: LRO1

652. PE (1-18:0, 2-18:1) diacylglycerol (1-18:0, 2-18:1) acyltransferase, ER membrane (reversible) (No1) (r_2938_REVNo1)
   triglyceride (1-18:0, 2-18:1, 3-18:1) [erm] + 1-acylglycerophosphoethanolamine (18:0) [erm] + 0.0802208 prot_P40345 [cytosol] -> diglyceride (1-18:0, 2-18:1) [erm] + phosphatidylethanolamine (1-18:0, 2-18:1) [erm]
   Genes: LRO1

653. PE (1-16:1, 2-18:1) diacylglycerol (1-18:0, 2-18:1) acyltransferase, ER membrane (No1) (r_2937No1)
   diglyceride (1-18:0, 2-18:1) [erm] + phosphatidylethanolamine (1-16:1, 2-18:1) [erm] + 0.0802208 prot_P40345 [cytosol] -> triglyceride (1-18:0, 2-18:1, 3-18:1) [erm] + 1-acylglycerophosphoethanolamine (16:1) [erm]
   Genes: LRO1

654. PE (1-18:1, 2-18:1) diacylglycerol (1-18:0, 2-18:1) acyltransferase, ER membrane (reversible) (No1) (r_2939_REVNo1)
   triglyceride (1-18:0, 2-18:1, 3-18:1) [erm] + 1-acylglycerophosphoethanolamine (18:1) [erm] + 0.0802208 prot_P40345 [cytosol] -> diglyceride (1-18:0, 2-18:1) [erm] + phosphatidylethanolamine (1-18:1, 2-18:1) [erm]
   Genes: LRO1

655. PE (1-18:1, 2-18:1) diacylglycerol (1-18:0, 2-18:1) acyltransferase, ER membrane (No1) (r_2939No1)
   diglyceride (1-18:0, 2-18:1) [erm] + phosphatidylethanolamine (1-18:1, 2-18:1) [erm] + 0.0802208 prot_P40345 [cytosol] -> triglyceride (1-18:0, 2-18:1, 3-18:1) [erm] + 1-acylglycerophosphoethanolamine (18:1) [erm]
   Genes: LRO1

656. PC (1-16:0, 2-18:1) diacylglycerol (1-18:0, 2-18:1) acyltransferase, ER membrane (reversible) (No1) (r_3000_REVNo1)
   triglyceride (1-18:0, 2-18:1, 3-18:1) [erm] + 1-acylglycerophosphocholine (16:0) [erm] + 0.0802208 prot_P40345 [cytosol] -> diglyceride (1-18:0, 2-18:1) [erm] + phosphatidylcholine (1-16:0, 2-18:1) [erm]
   Genes: LRO1

657. PC (1-16:0, 2-16:1) diacylglycerol (1-18:0, 2-18:1) acyltransferase, ER membrane (No1) (r_2996No1)
   diglyceride (1-18:0, 2-18:1) [erm] + phosphatidylcholine (1-16:0, 2-16:1) [erm] + 0.0802208 prot_P40345 [cytosol] -> triglyceride (1-18:0, 2-18:1, 3-16:1) [erm] + 1-acylglycerophosphocholine (16:0) [erm]
   Genes: LRO1

658. PC (1-16:0, 2-16:1) diacylglycerol (1-18:0, 2-18:1) acyltransferase, ER membrane (reversible) (No1) (r_2996_REVNo1)
   triglyceride (1-18:0, 2-18:1, 3-16:1) [erm] + 1-acylglycerophosphocholine (16:0) [erm] + 0.0802208 prot_P40345 [cytosol] -> diglyceride (1-18:0, 2-18:1) [erm] + phosphatidylcholine (1-16:0, 2-16:1) [erm]
   Genes: LRO1

659. PC (1-16:1, 2-16:1) diacylglycerol (1-18:0, 2-18:1) acyltransferase, ER membrane (No1) (r_2997No1)
   diglyceride (1-18:0, 2-18:1) [erm] + phosphatidylcholine (1-16:1, 2-16:1) [erm] + 0.0802208 prot_P40345 [cytosol] -> triglyceride (1-18:0, 2-18:1, 3-16:1) [erm] + 1-acylglycerophosphocholine (16:1) [erm]
   Genes: LRO1

660. PC (1-16:1, 2-16:1) diacylglycerol (1-18:0, 2-18:1) acyltransferase, ER membrane (reversible) (No1) (r_2997_REVNo1)
   triglyceride (1-18:0, 2-18:1, 3-16:1) [erm] + 1-acylglycerophosphocholine (16:1) [erm] + 0.0802208 prot_P40345 [cytosol] -> diglyceride (1-18:0, 2-18:1) [erm] + phosphatidylcholine (1-16:1, 2-16:1) [erm]
   Genes: LRO1

661. PC (1-18:0, 2-16:1) diacylglycerol (1-18:0, 2-18:1) acyltransferase, ER membrane (No1) (r_2998No1)
   diglyceride (1-18:0, 2-18:1) [erm] + phosphatidylcholine (1-18:0, 2-16:1) [erm] + 0.0802208 prot_P40345 [cytosol] -> triglyceride (1-18:0, 2-18:1, 3-16:1) [erm] + 1-acylglycerophosphocholine (18:0) [erm]
   Genes: LRO1

662. PC (1-18:0, 2-16:1) diacylglycerol (1-18:0, 2-18:1) acyltransferase, ER membrane (reversible) (No1) (r_2998_REVNo1)
   triglyceride (1-18:0, 2-18:1, 3-16:1) [erm] + 1-acylglycerophosphocholine (18:0) [erm] + 0.0802208 prot_P40345 [cytosol] -> diglyceride (1-18:0, 2-18:1) [erm] + phosphatidylcholine (1-18:0, 2-16:1) [erm]
   Genes: LRO1

663. PC (1-18:1, 2-16:1) diacylglycerol (1-18:0, 2-18:1) acyltransferase, ER membrane (No1) (r_2999No1)
   diglyceride (1-18:0, 2-18:1) [erm] + phosphatidylcholine (1-18:1, 2-16:1) [erm] + 0.0802208 prot_P40345 [cytosol] -> triglyceride (1-18:0, 2-18:1, 3-16:1) [erm] + 1-acylglycerophosphocholine (18:1) [erm]
   Genes: LRO1

664. PC (1-18:1, 2-16:1) diacylglycerol (1-18:0, 2-18:1) acyltransferase, ER membrane (reversible) (No1) (r_2999_REVNo1)
   triglyceride (1-18:0, 2-18:1, 3-16:1) [erm] + 1-acylglycerophosphocholine (18:1) [erm] + 0.0802208 prot_P40345 [cytosol] -> diglyceride (1-18:0, 2-18:1) [erm] + phosphatidylcholine (1-18:1, 2-16:1) [erm]
   Genes: LRO1

665. PC (1-16:0, 2-18:1) diacylglycerol (1-18:0, 2-18:1) acyltransferase, ER membrane (No1) (r_3000No1)
   diglyceride (1-18:0, 2-18:1) [erm] + phosphatidylcholine (1-16:0, 2-18:1) [erm] + 0.0802208 prot_P40345 [cytosol] -> triglyceride (1-18:0, 2-18:1, 3-18:1) [erm] + 1-acylglycerophosphocholine (16:0) [erm]
   Genes: LRO1

666. PC (1-16:1, 2-18:1) diacylglycerol (1-18:0, 2-18:1) acyltransferase, ER membrane (reversible) (No1) (r_3001_REVNo1)
   triglyceride (1-18:0, 2-18:1, 3-18:1) [erm] + 1-acylglycerophosphocholine (16:1) [erm] + 0.0802208 prot_P40345 [cytosol] -> diglyceride (1-18:0, 2-18:1) [erm] + phosphatidylcholine (1-16:1, 2-18:1) [erm]
   Genes: LRO1

667. PC (1-16:1, 2-18:1) diacylglycerol (1-18:0, 2-18:1) acyltransferase, ER membrane (No1) (r_3001No1)
   diglyceride (1-18:0, 2-18:1) [erm] + phosphatidylcholine (1-16:1, 2-18:1) [erm] + 0.0802208 prot_P40345 [cytosol] -> triglyceride (1-18:0, 2-18:1, 3-18:1) [erm] + 1-acylglycerophosphocholine (16:1) [erm]
   Genes: LRO1

668. PC (1-18:0, 2-18:1) diacylglycerol (1-18:0, 2-18:1) acyltransferase, ER membrane (reversible) (No1) (r_3002_REVNo1)
   triglyceride (1-18:0, 2-18:1, 3-18:1) [erm] + 1-acylglycerophosphocholine (18:0) [erm] + 0.0802208 prot_P40345 [cytosol] -> diglyceride (1-18:0, 2-18:1) [erm] + phosphatidylcholine (1-18:0, 2-18:1) [erm]
   Genes: LRO1

669. PC (1-18:0, 2-18:1) diacylglycerol (1-18:0, 2-18:1) acyltransferase, ER membrane (No1) (r_3002No1)
   diglyceride (1-18:0, 2-18:1) [erm] + phosphatidylcholine (1-18:0, 2-18:1) [erm] + 0.0802208 prot_P40345 [cytosol] -> triglyceride (1-18:0, 2-18:1, 3-18:1) [erm] + 1-acylglycerophosphocholine (18:0) [erm]
   Genes: LRO1

670. PC (1-18:1, 2-18:1) diacylglycerol (1-18:0, 2-18:1) acyltransferase, ER membrane (reversible) (No1) (r_3003_REVNo1)
   triglyceride (1-18:0, 2-18:1, 3-18:1) [erm] + 1-acylglycerophosphocholine (18:1) [erm] + 0.0802208 prot_P40345 [cytosol] -> diglyceride (1-18:0, 2-18:1) [erm] + phosphatidylcholine (1-18:1, 2-18:1) [erm]
   Genes: LRO1

671. PC (1-18:1, 2-18:1) diacylglycerol (1-18:1, 2-18:1) acyltransferase, ER membrane (No1) (r_3011No1)
   diglyceride (1-18:1, 2-18:1) [erm] + phosphatidylcholine (1-18:1, 2-18:1) [erm] + 0.0802208 prot_P40345 [cytosol] -> triglyceride (1-18:1, 2-18:1, 3-18:1) [erm] + 1-acylglycerophosphocholine (18:1) [erm]
   Genes: LRO1

672. triglyceride (1-18:1, 2-18:1, 3-18:1) [endoplasmic reticulum membrane] SLIME rxn (r_4037)
   triglyceride (1-18:1, 2-18:1, 3-18:1) [erm] -> 0.885449 triglyceride backbone [erm] + 0.8474 C18:1 chain [cytosol]

673. TAG (1-18:1, 2-18:1, 3-18:1) transport, ER membrane-lipid particle (r_3716)
   triglyceride (1-18:1, 2-18:1, 3-18:1) [erm] -> triglyceride (1-18:1, 2-18:1, 3-18:1) [lp]

674. TAG (1-18:1, 2-18:1, 3-18:1) transport, ER membrane-lipid particle (reversible) (r_3716_REV)
   triglyceride (1-18:1, 2-18:1, 3-18:1) [lp] -> triglyceride (1-18:1, 2-18:1, 3-18:1) [erm]

675. PE (1-16:0, 2-18:1) diacylglycerol (1-18:1, 2-18:1) acyltransferase, ER membrane (reversible) (No1) (r_2944_REVNo1)
   triglyceride (1-18:1, 2-18:1, 3-18:1) [erm] + 1-acylglycerophosphoethanolamine (16:0) [erm] + 0.0802208 prot_P40345 [cytosol] -> diglyceride (1-18:1, 2-18:1) [erm] + phosphatidylethanolamine (1-16:0, 2-18:1) [erm]
   Genes: LRO1

676. diglyceride (1-18:1, 2-18:1) transport, ER membrane-Golgi membrane (r_3796)
   diglyceride (1-18:1, 2-18:1) [erm] -> diglyceride (1-18:1, 2-18:1) [gm]

677. diglyceride (1-18:1, 2-18:1) transport, ER membrane-Golgi membrane (reversible) (r_3796_REV)
   diglyceride (1-18:1, 2-18:1) [gm] -> diglyceride (1-18:1, 2-18:1) [erm]

678. diglyceride (1-18:1, 2-18:1) [endoplasmic reticulum membrane] SLIME rxn (r_4095)
   diglyceride (1-18:1, 2-18:1) [erm] -> 0.620998 diglyceride backbone [erm] + 0.564934 C18:1 chain [cytosol]

679. diglyceride (1-18:1, 2-18:1) transport, cytoplasm-ER membrane (reversible) (r_3561_REV)
   diglyceride (1-18:1, 2-18:1) [erm] -> diglyceride (1-18:1, 2-18:1) [cytosol]

680. diglyceride (1-18:1, 2-18:1) transport, cytoplasm-ER membrane (r_3561)
   diglyceride (1-18:1, 2-18:1) [cytosol] -> diglyceride (1-18:1, 2-18:1) [erm]

681. DAG kinase (1-18:1, 2-18:1), ER membrane (No1) (r_2519No1)
   diglyceride (1-18:1, 2-18:1) [erm] + CTP [erm] + 1.38889e-05 prot_Q12382 [cytosol] -> H+ [erm] + phosphatidate (1-18:1, 2-18:1) [erm] + CDP [erm]
   Genes: DGK1

682. phosphatidate (1-18:1, 2-18:1) transport, ER membrane-Golgi membrane (r_3804)
   phosphatidate (1-18:1, 2-18:1) [erm] -> phosphatidate (1-18:1, 2-18:1) [gm]

683. phosphatidate (1-18:1, 2-18:1) transport, ER membrane-Golgi membrane (reversible) (r_3804_REV)
   phosphatidate (1-18:1, 2-18:1) [gm] -> phosphatidate (1-18:1, 2-18:1) [erm]

684. phosphatidate (1-18:1, 2-18:1) transport, ER membrane-vacuolar membrane (r_3836)
   phosphatidate (1-18:1, 2-18:1) [erm] -> phosphatidate (1-18:1, 2-18:1) [vm]

685. phosphatidate (1-18:1, 2-18:1) transport, ER membrane-vacuolar membrane (reversible) (r_3836_REV)
   phosphatidate (1-18:1, 2-18:1) [vm] -> phosphatidate (1-18:1, 2-18:1) [erm]

686. phosphatidate (1-18:1, 2-18:1) [endoplasmic reticulum membrane] SLIME rxn (r_4087)
   phosphatidate (1-18:1, 2-18:1) [erm] -> 0.700978 phosphatidate backbone [erm] + 0.564934 C18:1 chain [cytosol]

687. phosphatidate (1-18:1, 2-18:1) transport, lipid particle-ER membrane (reversible) (r_3758_REV)
   phosphatidate (1-18:1, 2-18:1) [erm] -> phosphatidate (1-18:1, 2-18:1) [lp]

688. phosphatidate (1-18:1, 2-18:1) transport, lipid particle-ER membrane (r_3758)
   phosphatidate (1-18:1, 2-18:1) [lp] -> phosphatidate (1-18:1, 2-18:1) [erm]

689. phosphatidate (1-18:1, 2-18:1) transport, cell envelope-ER membrane (reversible) (r_3910_REV)
   phosphatidate (1-18:1, 2-18:1) [erm] -> phosphatidate (1-18:1, 2-18:1) [ce]

690. phosphatidate (1-18:1, 2-18:1) transport, cell envelope-ER membrane (r_3910)
   phosphatidate (1-18:1, 2-18:1) [ce] -> phosphatidate (1-18:1, 2-18:1) [erm]

691. PA phosphatase (1-18:1, 2-18:1), ER membrane (No1) (r_2351No1)
   H2O [erm] + phosphatidate (1-18:1, 2-18:1) [erm] + 2.40015e-05 prot_P32567 [cytosol] -> phosphate [erm] + diglyceride (1-18:1, 2-18:1) [erm]
   Genes: PAH1

692. ethanolaminephosphotransferase (1-18:1, 2-18:1), ER membrane (No1) (r_2527No1)
   diglyceride (1-18:1, 2-18:1) [erm] + CDP-ethanolamine [erm] + 0.00469755 prot_P22140 [cytosol] -> H+ [erm] + CMP [erm] + phosphatidylethanolamine (1-18:1, 2-18:1) [erm]
   Genes: EPT1

693. phosphatidylethanolamine (1-18:1, 2-18:1) [endoplasmic reticulum membrane] SLIME rxn (r_4004)
   phosphatidylethanolamine (1-18:1, 2-18:1) [erm] -> 0.744046 phosphatidylethanolamine backbone [erm] + 0.564934 C18:1 chain [cytosol]

694. phosphatidylethanolamine (1-18:1, 2-18:1) transport, ER membrane-lipid particle (r_3746)
   phosphatidylethanolamine (1-18:1, 2-18:1) [erm] -> phosphatidylethanolamine (1-18:1, 2-18:1) [lp]

695. phosphatidylethanolamine (1-18:1, 2-18:1) transport, ER membrane-lipid particle (reversible) (r_3746_REV)
   phosphatidylethanolamine (1-18:1, 2-18:1) [lp] -> phosphatidylethanolamine (1-18:1, 2-18:1) [erm]

696. phosphatidylethanolamine (1-18:1, 2-18:1) transport, ER membrane-cell envelope (r_3892)
   phosphatidylethanolamine (1-18:1, 2-18:1) [erm] -> phosphatidylethanolamine (1-18:1, 2-18:1) [ce]

697. phosphatidylethanolamine (1-18:1, 2-18:1) transport, ER membrane-cell envelope (reversible) (r_3892_REV)
   phosphatidylethanolamine (1-18:1, 2-18:1) [ce] -> phosphatidylethanolamine (1-18:1, 2-18:1) [erm]

698. phosphatidylethanolamine (1-18:1, 2-18:1) transport, mitochondrial membrane-ER membrane (reversible) (r_3780_REV)
   phosphatidylethanolamine (1-18:1, 2-18:1) [erm] -> phosphatidylethanolamine (1-18:1, 2-18:1) [mitochondrial membrane]

699. phosphatidylethanolamine (1-18:1, 2-18:1) transport, mitochondrial membrane-ER membrane (r_3780)
   phosphatidylethanolamine (1-18:1, 2-18:1) [mitochondrial membrane] -> phosphatidylethanolamine (1-18:1, 2-18:1) [erm]

700. phosphatidylethanolamine (1-18:1, 2-18:1) transport, Golgi membrane-ER membrane (reversible) (r_3828_REV)
   phosphatidylethanolamine (1-18:1, 2-18:1) [erm] -> phosphatidylethanolamine (1-18:1, 2-18:1) [gm]

701. phosphatidylethanolamine (1-18:1, 2-18:1) transport, Golgi membrane-ER membrane (r_3828)
   phosphatidylethanolamine (1-18:1, 2-18:1) [gm] -> phosphatidylethanolamine (1-18:1, 2-18:1) [erm]

702. phosphatidylethanolamine (1-18:1, 2-18:1) transport, vacuolar membrane-ER membrane (reversible) (r_3860_REV)
   phosphatidylethanolamine (1-18:1, 2-18:1) [erm] -> phosphatidylethanolamine (1-18:1, 2-18:1) [vm]

703. phosphatidylethanolamine (1-18:1, 2-18:1) transport, vacuolar membrane-ER membrane (r_3860)
   phosphatidylethanolamine (1-18:1, 2-18:1) [vm] -> phosphatidylethanolamine (1-18:1, 2-18:1) [erm]

704. PE (1-18:1, 2-18:1) diacylglycerol (1-18:1, 2-18:1) acyltransferase, ER membrane (No1) (r_2947No1)
   diglyceride (1-18:1, 2-18:1) [erm] + phosphatidylethanolamine (1-18:1, 2-18:1) [erm] + 0.0802208 prot_P40345 [cytosol] -> triglyceride (1-18:1, 2-18:1, 3-18:1) [erm] + 1-acylglycerophosphoethanolamine (18:1) [erm]
   Genes: LRO1

705. PE (1-16:1, 2-18:1) diacylglycerol (1-18:1, 2-18:1) acyltransferase, ER membrane (reversible) (No1) (r_2945_REVNo1)
   triglyceride (1-18:1, 2-18:1, 3-18:1) [erm] + 1-acylglycerophosphoethanolamine (16:1) [erm] + 0.0802208 prot_P40345 [cytosol] -> diglyceride (1-18:1, 2-18:1) [erm] + phosphatidylethanolamine (1-16:1, 2-18:1) [erm]
   Genes: LRO1

706. PE (1-16:0, 2-16:1) diacylglycerol (1-18:1, 2-18:1) acyltransferase, ER membrane (No1) (r_2940No1)
   diglyceride (1-18:1, 2-18:1) [erm] + phosphatidylethanolamine (1-16:0, 2-16:1) [erm] + 0.0802208 prot_P40345 [cytosol] -> triglyceride (1-18:1, 2-18:1, 3-16:1) [erm] + 1-acylglycerophosphoethanolamine (16:0) [erm]
   Genes: LRO1

707. triglyceride (1-18:1, 2-18:1, 3-16:1) [endoplasmic reticulum membrane] SLIME rxn (r_4021)
   triglyceride (1-18:1, 2-18:1, 3-16:1) [erm] -> 0.857395 triglyceride backbone [erm] + 0.254413 C16:1 chain [cytosol] + 0.564934 C18:1 chain [cytosol]

708. TAG (1-18:1, 2-18:1, 3-16:1) transport, ER membrane-lipid particle (r_3714)
   triglyceride (1-18:1, 2-18:1, 3-16:1) [erm] -> triglyceride (1-18:1, 2-18:1, 3-16:1) [lp]

709. TAG (1-18:1, 2-18:1, 3-16:1) transport, ER membrane-lipid particle (reversible) (r_3714_REV)
   triglyceride (1-18:1, 2-18:1, 3-16:1) [lp] -> triglyceride (1-18:1, 2-18:1, 3-16:1) [erm]

710. PE (1-16:0, 2-16:1) diacylglycerol (1-18:1, 2-18:1) acyltransferase, ER membrane (reversible) (No1) (r_2940_REVNo1)
   triglyceride (1-18:1, 2-18:1, 3-16:1) [erm] + 1-acylglycerophosphoethanolamine (16:0) [erm] + 0.0802208 prot_P40345 [cytosol] -> diglyceride (1-18:1, 2-18:1) [erm] + phosphatidylethanolamine (1-16:0, 2-16:1) [erm]
   Genes: LRO1

711. PE (1-16:1, 2-16:1) diacylglycerol (1-18:1, 2-18:1) acyltransferase, ER membrane (No1) (r_2941No1)
   diglyceride (1-18:1, 2-18:1) [erm] + phosphatidylethanolamine (1-16:1, 2-16:1) [erm] + 0.0802208 prot_P40345 [cytosol] -> triglyceride (1-18:1, 2-18:1, 3-16:1) [erm] + 1-acylglycerophosphoethanolamine (16:1) [erm]
   Genes: LRO1

712. PE (1-16:1, 2-16:1) diacylglycerol (1-18:1, 2-18:1) acyltransferase, ER membrane (reversible) (No1) (r_2941_REVNo1)
   triglyceride (1-18:1, 2-18:1, 3-16:1) [erm] + 1-acylglycerophosphoethanolamine (16:1) [erm] + 0.0802208 prot_P40345 [cytosol] -> diglyceride (1-18:1, 2-18:1) [erm] + phosphatidylethanolamine (1-16:1, 2-16:1) [erm]
   Genes: LRO1

713. PE (1-18:0, 2-16:1) diacylglycerol (1-18:1, 2-18:1) acyltransferase, ER membrane (No1) (r_2942No1)
   diglyceride (1-18:1, 2-18:1) [erm] + phosphatidylethanolamine (1-18:0, 2-16:1) [erm] + 0.0802208 prot_P40345 [cytosol] -> triglyceride (1-18:1, 2-18:1, 3-16:1) [erm] + 1-acylglycerophosphoethanolamine (18:0) [erm]
   Genes: LRO1

714. PE (1-18:0, 2-16:1) diacylglycerol (1-18:1, 2-18:1) acyltransferase, ER membrane (reversible) (No1) (r_2942_REVNo1)
   triglyceride (1-18:1, 2-18:1, 3-16:1) [erm] + 1-acylglycerophosphoethanolamine (18:0) [erm] + 0.0802208 prot_P40345 [cytosol] -> diglyceride (1-18:1, 2-18:1) [erm] + phosphatidylethanolamine (1-18:0, 2-16:1) [erm]
   Genes: LRO1

715. PE (1-18:1, 2-16:1) diacylglycerol (1-18:1, 2-18:1) acyltransferase, ER membrane (No1) (r_2943No1)
   diglyceride (1-18:1, 2-18:1) [erm] + phosphatidylethanolamine (1-18:1, 2-16:1) [erm] + 0.0802208 prot_P40345 [cytosol] -> triglyceride (1-18:1, 2-18:1, 3-16:1) [erm] + 1-acylglycerophosphoethanolamine (18:1) [erm]
   Genes: LRO1

716. PE (1-18:1, 2-16:1) diacylglycerol (1-18:1, 2-18:1) acyltransferase, ER membrane (reversible) (No1) (r_2943_REVNo1)
   triglyceride (1-18:1, 2-18:1, 3-16:1) [erm] + 1-acylglycerophosphoethanolamine (18:1) [erm] + 0.0802208 prot_P40345 [cytosol] -> diglyceride (1-18:1, 2-18:1) [erm] + phosphatidylethanolamine (1-18:1, 2-16:1) [erm]
   Genes: LRO1

717. PE (1-16:0, 2-18:1) diacylglycerol (1-18:1, 2-18:1) acyltransferase, ER membrane (No1) (r_2944No1)
   diglyceride (1-18:1, 2-18:1) [erm] + phosphatidylethanolamine (1-16:0, 2-18:1) [erm] + 0.0802208 prot_P40345 [cytosol] -> triglyceride (1-18:1, 2-18:1, 3-18:1) [erm] + 1-acylglycerophosphoethanolamine (16:0) [erm]
   Genes: LRO1

718. PE (1-18:0, 2-18:1) diacylglycerol (1-18:1, 2-18:1) acyltransferase, ER membrane (reversible) (No1) (r_2946_REVNo1)
   triglyceride (1-18:1, 2-18:1, 3-18:1) [erm] + 1-acylglycerophosphoethanolamine (18:0) [erm] + 0.0802208 prot_P40345 [cytosol] -> diglyceride (1-18:1, 2-18:1) [erm] + phosphatidylethanolamine (1-18:0, 2-18:1) [erm]
   Genes: LRO1

719. PE (1-16:1, 2-18:1) diacylglycerol (1-18:1, 2-18:1) acyltransferase, ER membrane (No1) (r_2945No1)
   diglyceride (1-18:1, 2-18:1) [erm] + phosphatidylethanolamine (1-16:1, 2-18:1) [erm] + 0.0802208 prot_P40345 [cytosol] -> triglyceride (1-18:1, 2-18:1, 3-18:1) [erm] + 1-acylglycerophosphoethanolamine (16:1) [erm]
   Genes: LRO1

720. PE (1-18:1, 2-18:1) diacylglycerol (1-18:1, 2-18:1) acyltransferase, ER membrane (reversible) (No1) (r_2947_REVNo1)
   triglyceride (1-18:1, 2-18:1, 3-18:1) [erm] + 1-acylglycerophosphoethanolamine (18:1) [erm] + 0.0802208 prot_P40345 [cytosol] -> diglyceride (1-18:1, 2-18:1) [erm] + phosphatidylethanolamine (1-18:1, 2-18:1) [erm]
   Genes: LRO1

721. PE (1-18:0, 2-18:1) diacylglycerol (1-18:1, 2-18:1) acyltransferase, ER membrane (No1) (r_2946No1)
   diglyceride (1-18:1, 2-18:1) [erm] + phosphatidylethanolamine (1-18:0, 2-18:1) [erm] + 0.0802208 prot_P40345 [cytosol] -> triglyceride (1-18:1, 2-18:1, 3-18:1) [erm] + 1-acylglycerophosphoethanolamine (18:0) [erm]
   Genes: LRO1

722. PC (1-16:0, 2-18:1) diacylglycerol (1-18:1, 2-18:1) acyltransferase, ER membrane (reversible) (No1) (r_3008_REVNo1)
   triglyceride (1-18:1, 2-18:1, 3-18:1) [erm] + 1-acylglycerophosphocholine (16:0) [erm] + 0.0802208 prot_P40345 [cytosol] -> diglyceride (1-18:1, 2-18:1) [erm] + phosphatidylcholine (1-16:0, 2-18:1) [erm]
   Genes: LRO1

723. PC (1-16:0, 2-16:1) diacylglycerol (1-18:1, 2-18:1) acyltransferase, ER membrane (No1) (r_3004No1)
   diglyceride (1-18:1, 2-18:1) [erm] + phosphatidylcholine (1-16:0, 2-16:1) [erm] + 0.0802208 prot_P40345 [cytosol] -> triglyceride (1-18:1, 2-18:1, 3-16:1) [erm] + 1-acylglycerophosphocholine (16:0) [erm]
   Genes: LRO1

724. PC (1-16:0, 2-16:1) diacylglycerol (1-18:1, 2-18:1) acyltransferase, ER membrane (reversible) (No1) (r_3004_REVNo1)
   triglyceride (1-18:1, 2-18:1, 3-16:1) [erm] + 1-acylglycerophosphocholine (16:0) [erm] + 0.0802208 prot_P40345 [cytosol] -> diglyceride (1-18:1, 2-18:1) [erm] + phosphatidylcholine (1-16:0, 2-16:1) [erm]
   Genes: LRO1

725. PC (1-16:1, 2-16:1) diacylglycerol (1-18:1, 2-18:1) acyltransferase, ER membrane (No1) (r_3005No1)
   diglyceride (1-18:1, 2-18:1) [erm] + phosphatidylcholine (1-16:1, 2-16:1) [erm] + 0.0802208 prot_P40345 [cytosol] -> triglyceride (1-18:1, 2-18:1, 3-16:1) [erm] + 1-acylglycerophosphocholine (16:1) [erm]
   Genes: LRO1

726. PC (1-16:1, 2-16:1) diacylglycerol (1-18:1, 2-18:1) acyltransferase, ER membrane (reversible) (No1) (r_3005_REVNo1)
   triglyceride (1-18:1, 2-18:1, 3-16:1) [erm] + 1-acylglycerophosphocholine (16:1) [erm] + 0.0802208 prot_P40345 [cytosol] -> diglyceride (1-18:1, 2-18:1) [erm] + phosphatidylcholine (1-16:1, 2-16:1) [erm]
   Genes: LRO1

727. PC (1-18:0, 2-16:1) diacylglycerol (1-18:1, 2-18:1) acyltransferase, ER membrane (No1) (r_3006No1)
   diglyceride (1-18:1, 2-18:1) [erm] + phosphatidylcholine (1-18:0, 2-16:1) [erm] + 0.0802208 prot_P40345 [cytosol] -> triglyceride (1-18:1, 2-18:1, 3-16:1) [erm] + 1-acylglycerophosphocholine (18:0) [erm]
   Genes: LRO1

728. PC (1-18:0, 2-16:1) diacylglycerol (1-18:1, 2-18:1) acyltransferase, ER membrane (reversible) (No1) (r_3006_REVNo1)
   triglyceride (1-18:1, 2-18:1, 3-16:1) [erm] + 1-acylglycerophosphocholine (18:0) [erm] + 0.0802208 prot_P40345 [cytosol] -> diglyceride (1-18:1, 2-18:1) [erm] + phosphatidylcholine (1-18:0, 2-16:1) [erm]
   Genes: LRO1

729. PC (1-18:1, 2-16:1) diacylglycerol (1-18:1, 2-18:1) acyltransferase, ER membrane (No1) (r_3007No1)
   diglyceride (1-18:1, 2-18:1) [erm] + phosphatidylcholine (1-18:1, 2-16:1) [erm] + 0.0802208 prot_P40345 [cytosol] -> triglyceride (1-18:1, 2-18:1, 3-16:1) [erm] + 1-acylglycerophosphocholine (18:1) [erm]
   Genes: LRO1

730. PC (1-18:1, 2-16:1) diacylglycerol (1-18:1, 2-18:1) acyltransferase, ER membrane (reversible) (No1) (r_3007_REVNo1)
   triglyceride (1-18:1, 2-18:1, 3-16:1) [erm] + 1-acylglycerophosphocholine (18:1) [erm] + 0.0802208 prot_P40345 [cytosol] -> diglyceride (1-18:1, 2-18:1) [erm] + phosphatidylcholine (1-18:1, 2-16:1) [erm]
   Genes: LRO1

731. PC (1-16:0, 2-18:1) diacylglycerol (1-18:1, 2-18:1) acyltransferase, ER membrane (No1) (r_3008No1)
   diglyceride (1-18:1, 2-18:1) [erm] + phosphatidylcholine (1-16:0, 2-18:1) [erm] + 0.0802208 prot_P40345 [cytosol] -> triglyceride (1-18:1, 2-18:1, 3-18:1) [erm] + 1-acylglycerophosphocholine (16:0) [erm]
   Genes: LRO1

732. PC (1-16:1, 2-18:1) diacylglycerol (1-18:1, 2-18:1) acyltransferase, ER membrane (reversible) (No1) (r_3009_REVNo1)
   triglyceride (1-18:1, 2-18:1, 3-18:1) [erm] + 1-acylglycerophosphocholine (16:1) [erm] + 0.0802208 prot_P40345 [cytosol] -> diglyceride (1-18:1, 2-18:1) [erm] + phosphatidylcholine (1-16:1, 2-18:1) [erm]
   Genes: LRO1

733. PC (1-16:1, 2-18:1) diacylglycerol (1-18:1, 2-18:1) acyltransferase, ER membrane (No1) (r_3009No1)
   diglyceride (1-18:1, 2-18:1) [erm] + phosphatidylcholine (1-16:1, 2-18:1) [erm] + 0.0802208 prot_P40345 [cytosol] -> triglyceride (1-18:1, 2-18:1, 3-18:1) [erm] + 1-acylglycerophosphocholine (16:1) [erm]
   Genes: LRO1

734. PC (1-18:0, 2-18:1) diacylglycerol (1-18:1, 2-18:1) acyltransferase, ER membrane (reversible) (No1) (r_3010_REVNo1)
   triglyceride (1-18:1, 2-18:1, 3-18:1) [erm] + 1-acylglycerophosphocholine (18:0) [erm] + 0.0802208 prot_P40345 [cytosol] -> diglyceride (1-18:1, 2-18:1) [erm] + phosphatidylcholine (1-18:0, 2-18:1) [erm]
   Genes: LRO1

735. PC (1-18:0, 2-18:1) diacylglycerol (1-18:1, 2-18:1) acyltransferase, ER membrane (No1) (r_3010No1)
   diglyceride (1-18:1, 2-18:1) [erm] + phosphatidylcholine (1-18:0, 2-18:1) [erm] + 0.0802208 prot_P40345 [cytosol] -> triglyceride (1-18:1, 2-18:1, 3-18:1) [erm] + 1-acylglycerophosphocholine (18:0) [erm]
   Genes: LRO1

736. PC (1-18:1, 2-18:1) diacylglycerol (1-18:1, 2-18:1) acyltransferase, ER membrane (reversible) (No1) (r_3011_REVNo1)
   triglyceride (1-18:1, 2-18:1, 3-18:1) [erm] + 1-acylglycerophosphocholine (18:1) [erm] + 0.0802208 prot_P40345 [cytosol] -> diglyceride (1-18:1, 2-18:1) [erm] + phosphatidylcholine (1-18:1, 2-18:1) [erm]
   Genes: LRO1

737. PC phospholipase B (1-18:1, 2-18:1), ER membrane (No1) (r_3029No1)
   H2O [erm] + phosphatidylcholine (1-18:1, 2-18:1) [erm] + 2.61684e-07 prot_Q04958 [cytosol] -> H+ [erm] + oleate [erm] + 1-acylglycerophosphocholine (18:1) [erm]
   Genes: NTE1

738. 1-acylglycerophosphocholine (18:0) transport, ER membrane-lipid particle (r_3749)
   1-acylglycerophosphocholine (18:0) [erm] -> 1-acylglycerophosphocholine (18:0) [lp]

739. 1-acylglycerophosphocholine (18:0) transport, ER membrane-lipid particle (reversible) (r_3749_REV)
   1-acylglycerophosphocholine (18:0) [lp] -> 1-acylglycerophosphocholine (18:0) [erm]

740. LPC phospholipase B (18:0), ER membrane (No1) (r_3032No1)
   H2O [erm] + 1-acylglycerophosphocholine (18:0) [erm] + 2.61684e-07 prot_Q04958 [cytosol] -> H+ [erm] + stearate [erm] + sn-glycero-3-phosphocholine [erm]
   Genes: NTE1

741. stearate transport, cytoplasm-ER membrane (reversible) (r_3512_REV)
   stearate [erm] -> stearate [cytosol]

742. octadecanoate (n-C18:0) transport (r_1236)
   stearate [cytosol] -> stearate [compartment p]

743. octadecanoate (n-C18:0) transport (reversible) (r_1236_REV)
   stearate [compartment p] -> stearate [cytosol]

744. stearate transport, cytoplasm-ER membrane (r_3512)
   stearate [cytosol] -> stearate [erm]

745. octadecanoate (n-C18:0) transport, cytoplasm-lipid particle (r_3573)
   stearate [cytosol] -> stearate [lp]

746. octadecanoate (n-C18:0) transport, cytoplasm-lipid particle (reversible) (r_3573_REV)
   stearate [lp] -> stearate [cytosol]

747. octadecanoate (n-C18:0) transport (reversible) (r_1981_REV)
   stearate [cytosol] -> stearate [extracellular space]

748. octadecanoate (n-C18:0) transport (r_1981)
   stearate [extracellular space] -> stearate [cytosol]

749. stearate transport, cell envelope-cytoplasm (reversible) (r_3610_REV)
   stearate [cytosol] -> stearate [ce]

750. stearate transport, cell envelope-cytoplasm (r_3610)
   stearate [ce] -> stearate [cytosol]

751. stearate transport, mitochondrial membrane-cytoplasm (reversible) (r_3679_REV)
   stearate [cytosol] -> stearate [mitochondrial membrane]

752. stearate transport, mitochondrial membrane-cytoplasm (r_3679)
   stearate [mitochondrial membrane] -> stearate [cytosol]

753. fatty-acid--CoA ligase (octadecanoate), peroxisome (No1) (r_2207No1)
   ATP [compartment p] + coenzyme A [compartment p] + stearate [compartment p] + 0.00957854 prot_P39518 [cytosol] -> AMP [compartment p] + diphosphate [compartment p] + stearoyl-CoA [compartment p]
   Genes: FAA2

754. acyl-CoA oxidase (octadecanoyl-CoA) (No1) (r_0124No1)
   oxygen [compartment p] + stearoyl-CoA [compartment p] + 3.23373e-05 prot_P13711 [cytosol] -> hydrogen peroxide [compartment p] + trans-octadec-2-enoyl-CoA [compartment p]
   Genes: POX1

755. 2-enoyl-CoA hydratase (3-hydroxyoctadecanoyl-CoA) (No1) (r_2252No1)
   H2O [compartment p] + trans-octadec-2-enoyl-CoA [compartment p] + 7.15922e-07 prot_Q02207 [cytosol] -> 3-hydroxyoctadecanoyl-CoA [compartment p]
   Genes: FOX2

756. 3-hydroxyacyl-CoA dehydrogenase (3-oxooctadecanoyl-CoA) (No1) (r_2269No1)
   3-hydroxyoctadecanoyl-CoA [compartment p] + NAD [compartment p] + 7.15922e-07 prot_Q02207 [cytosol] -> 3-oxooctadecanoyl-CoA [compartment p] + H+ [compartment p] + NADH [compartment p]
   Genes: FOX2

757. acetyl-CoA C-acyltransferase (palmitoyl-CoA) (No1) (r_0100No1)
   3-oxooctadecanoyl-CoA [compartment p] + coenzyme A [compartment p] + 1.87688e-05 prot_P27796 [cytosol] -> acetyl-CoA [compartment p] + palmitoyl-CoA [compartment p]
   Genes: POT1

758. citrate synthase, peroxisomal (No1) (r_0301No1)
   acetyl-CoA [compartment p] + H2O [compartment p] + oxaloacetate [compartment p] + 2.48016e-05 prot_P08679 [cytosol] -> citrate [compartment p] + coenzyme A [compartment p] + H+ [compartment p]
   Genes: CIT2

759. citrate/malate antiport (r_1689)
   (S)-malate [cytosol] + citrate [compartment p] -> (S)-malate [compartment p] + citrate [cytosol]

760. malate/oxaloacetate shuttle (r_1930)
   (S)-malate [compartment p] + oxaloacetate [cytosol] -> (S)-malate [cytosol] + oxaloacetate [compartment p]

761. malate transport (r_1226)
   (S)-malate [cytosol] + phosphate [mitochondrion] -> (S)-malate [mitochondrion] + phosphate [cytosol]
   Genes: DIC1

762. citrate transport (r_1126)
   (S)-malate [mitochondrion] + citrate [cytosol] -> (S)-malate [cytosol] + citrate [mitochondrion]
   Genes: CTP1

763. oxoglutarate/malate exchange (r_2132)
   (S)-malate [cytosol] + 2-oxoglutarate [mitochondrion] -> (S)-malate [mitochondrion] + 2-oxoglutarate [cytosol]
   Genes: ODC2 or ODC1

764. malate dehydrogenase (No1) (r_0713No1)
   (S)-malate [mitochondrion] + NAD [mitochondrion] + 1.45892e-06 prot_P17505 [cytosol] -> H+ [mitochondrion] + NADH [mitochondrion] + oxaloacetate [mitochondrion]
   Genes: MDH1

765. 2-methylcitrate synthase (No1) (r_0028No1)
   H2O [mitochondrion] + oxaloacetate [mitochondrion] + propionyl-CoA [mitochondrion] + 1.96587e-06 prot_P43635 [cytosol] -> 2-methylcitrate [mitochondrion] + coenzyme A [mitochondrion] + H+ [mitochondrion]
   Genes: CIT3

766. aconitase (No1) (r_0117No1)
   2-methylcitrate [mitochondrion] + 0.000195343 prot_Q12428 [cytosol] -> (2S,3R)-3-hydroxybutane-1,2,3-tricarboxylic acid [mitochondrion]
   Genes: PDH1

767. methylisocitrate lyase (No1) (r_0734No1)
   (2S,3R)-3-hydroxybutane-1,2,3-tricarboxylic acid [mitochondrion] + 2.10438e-05 prot_Q12031 [cytosol] -> pyruvate [mitochondrion] + succinate [mitochondrion]
   Genes: ICL2

768. D-lactate/pyruvate antiport (r_1138)
   (R)-lactate [cytosol] + pyruvate [mitochondrion] -> (R)-lactate [mitochondrion] + pyruvate [cytosol]

769. D-lactate/pyruvate antiport (reversible) (r_1138_REV)
   (R)-lactate [mitochondrion] + pyruvate [cytosol] -> (R)-lactate [cytosol] + pyruvate [mitochondrion]

770. D-lactate transport (r_1137)
   (R)-lactate [cytosol] + H+ [cytosol] -> (R)-lactate [mitochondrion] + H+ [mitochondrion]

771. D-lactate transport (reversible) (r_1136_REV)
   (R)-lactate [cytosol] + H+ [cytosol] -> (R)-lactate [extracellular space] + H+ [extracellular space]
   Genes: JEN1

772. D-lactate transport (r_1136)
   (R)-lactate [extracellular space] + H+ [extracellular space] -> (R)-lactate [cytosol] + H+ [cytosol]
   Genes: JEN1

773. (R)-lactate:ferricytochrome-c 2-oxidoreductase (arm) (arm_r_0001)
   (R)-lactate [cytosol] + 2 ferricytochrome c [mitochondrion] -> pmet_r_0001 [cytosol]
   Genes: (DLD1 and CYC7) or (DLD1 and CYC1) or (CYC7 and DLD3) or (DLD3 and CYC1)

774. (R)-lactate:ferricytochrome-c 2-oxidoreductase (No1) (r_0001No1)
   pmet_r_0001 [cytosol] + 1.85185e-07 prot_P32891 [cytosol] + 1.85185e-07 prot_P00045 [cytosol] -> 2 ferrocytochrome c [mitochondrion] + pyruvate [cytosol]
   Genes: DLD1 and CYC7